One subsystem of Psychrobacter_cryohalolentis_S28_bc23__testmultiplegenomes.RAST.fbamodel (TheMEMOLab/SalmonMicrobialGenomeAtlas_SMGA), a genome-scale metabolic model of Psychrobacter cryohalolentis: 8 reactions and 11 genes.
The model file names no subsystems; reactions are grouped by the subsystem or pathway that their identifiers have in BiGG, VMH, KEGG or MetaCyc, so a group may be only a fragment of its pathway.

1. isocitrate glyoxylate lyase succinate forming, EC 4.1.3.1
   Isocitrate -> Succinate + Glyoxalate  (cytosol_0)
   Genes: Psychrobacter_cryohalolentis_S28_bc23__testmultiplegenomes.RAST.CDS.2011

2. Glycolate:NADP+ oxidoreductase, EC 1.1.1.26, 1.1.1.79
   NADPH + Glyoxalate + H+ -> NADP + Glycolate  (cytosol_0)
   Genes: Psychrobacter_cryohalolentis_S28_bc23__testmultiplegenomes.RAST.CDS.2472

3. Glycolate oxygen 2 oxidoreductase, EC 1.1.3.15
   O2 + Glycolate -> H2O2 + Glyoxalate  (cytosol_0)
   Genes: Psychrobacter_cryohalolentis_S28_bc23__testmultiplegenomes.RAST.CDS.2042

4. hydrogen-peroxide:hydrogen-peroxide oxidoreductase, EC 1.11.1.21, 1.11.1.6
   2 H2O + O2 -> 2 H2O2  (cytosol_0)
   Genes: Psychrobacter_cryohalolentis_S28_bc23__testmultiplegenomes.RAST.CDS.2165 or Psychrobacter_cryohalolentis_S28_bc23__testmultiplegenomes.RAST.CDS.624

5. 10-Formyltetrahydrofolate amidohydrolase, EC 3.5.1.10
   H2O + 10-Formyltetrahydrofolate -> Formate + H+ + Tetrahydrofolate  (cytosol_0)
   Genes: Psychrobacter_cryohalolentis_S28_bc23__testmultiplegenomes.RAST.CDS.2153

6. Formate:NAD+ oxidoreductase, EC 1.17.1.9, 1.2.1.2
   NAD + Formate -> NADH + CO2  (cytosol_0)
   Genes: Psychrobacter_cryohalolentis_S28_bc23__testmultiplegenomes.RAST.CDS.1741

7. L-Glutamate:ferredoxin oxidoreductase (transaminating), EC 1.4.7.1
   2-Oxoglutarate + L-Glutamine + 2 H+ + 2 Reducedferredoxin -> 2 L-Glutamate + 2 Oxidizedferredoxin  (cytosol_0)
   Genes: Psychrobacter_cryohalolentis_S28_bc23__testmultiplegenomes.RAST.CDS.883

8. 2-Phosphoglycolate phosphohydrolase, EC 3.1.3.18
   H2O + 2-Phosphoglycolate -> Phosphate + Glycolate  (cytosol_0)
   Genes: Psychrobacter_cryohalolentis_S28_bc23__testmultiplegenomes.RAST.CDS.2616 or Psychrobacter_cryohalolentis_S28_bc23__testmultiplegenomes.RAST.CDS.135 or Psychrobacter_cryohalolentis_S28_bc23__testmultiplegenomes.RAST.CDS.135 or Psychrobacter_cryohalolentis_S28_bc23__testmultiplegenomes.RAST.CDS.311

Subsystem: Glyoxylate and dicarboxylate metabolism